One subsystem of 352 (emmaatlls/git_repository_emma), a genome-scale metabolic model of an organism or community that the file does not name: 22 reactions and 16 genes.
The model file names no subsystems; reactions are grouped by the subsystem or pathway that their identifiers have in BiGG, VMH, KEGG or MetaCyc, so a group may be only a fragment of its pathway.

reaction | equation | compartment | EC | gene rule | PMID
Betaine-aldehyde dehydrogenase | Betaine aldehyde + H2O + Nicotinamide adenine dinucleotide phosphate → Glycine betaine + 2 H+ + Nicotinamide adenine dinucleotide phosphate - reduced | cytosol | 1.2.1.8 | HDIOOA_01152 or HDIOOA_04064 | -
Glycine betaine demethylase | Glycine betaine + H2O + O2 → N,N-Dimethylglycine + Formaldehyde + Hydrogen peroxide | cytosol | - | HDIOOA_02310 and HDIOOA_02311 | -
Dimethylglycine dehydrogenase | N,N-Dimethylglycine + H2O + Nicotinamide adenine dinucleotide ⇌ Formaldehyde + H+ + Nicotinamide adenine dinucleotide - reduced + Sarcosine | cytosol | - | HDIOOA_02314 and HDIOOA_02315 | -
Sarcosine oxidase  tetrahydrofolate dependent | O2 + Sarcosine + 5,6,7,8-Tetrahydrofolate → Glycine + Hydrogen peroxide + 5,10-Methylenetetrahydrofolate | cytosol | - | HDIOOA_02299 and HDIOOA_02300 and HDIOOA_02301 and HDIOOA_02302 | -
CHOLINE-SULFATASE-RXN | Choline sulfate + H2O → Choline + H+ + Sulfate | cytosol | 3.1.6.6 | - | -
Creatinase | Creatine cytosol + H2O → Sarcosine + Urea | cytosol | - | - | -
Carnitine 3 dehydrogenase | L-Carnitine + Nicotinamide adenine dinucleotide → 3 dehydrocarnitine + H+ + Nicotinamide adenine dinucleotide - reduced | cytosol | - | - | -
3 oxoacid CoA transferase  Succinyl CoA dehydrocarnitine | 3 dehydrocarnitine + Succinyl-CoA → 3 dehydrocarnitine coenzyme A + Succinate | cytosol | - | - | -
Glycine betaine CoA C acetyltransferase | Coenzyme A + 3 dehydrocarnitine coenzyme A ⇌ Acetyl-CoA + Glycine betaine coenzyme A | cytosol | - | HDIOOA_00494 or HDIOOA_04895 | -
Glycine betaine CoA thioesterase | Glycine betaine coenzyme A + H2O → Coenzyme A + Glycine betaine + H+ | cytosol | - | - | -
Putrescine Transaminase  pyruvate | Putrescine + Pyruvate → 4-Aminobutanal + L-Alanine | cytosol | - | HDIOOA_02270 | -
Gamma glutamyl delta amino valeric acid hydrolase | Gamma glutamyl gamma delta Aminovalerate acid + H2O → 5-Aminopentanoate + L-Glutamate | cytosol | - | HDIOOA_03228 | -
Gamma glutamyl cadaverine synthase | 1,5-Diaminopentane + ATP + L-Glutamate → ADP + Gamma glutamyl cadaverine synthase + H+ + Phosphate | cytosol | - | HDIOOA_04883 | -
Gamma glutamyl cadaverine oxidase | Gamma glutamyl cadaverine synthase + H2O + O2 → Gamma glutamyl delta Aminopentanal + Hydrogen peroxide + Ammonium | cytosol | - | HDIOOA_02262 | -
Gamma glutamyl delta aminovalerate dehydrogenase | Gamma glutamyl delta Aminopentanal + H2O + Nicotinamide adenine dinucleotide ⇌ Gamma glutamyl gamma delta Aminovalerate acid + 2 H+ + Nicotinamide adenine dinucleotide - reduced | cytosol | - | HDIOOA_01152 | -
Gamma glutamyl diaminopropane synthase | 1 3 Diaminopropane + ATP + L-Glutamate → ADP + Gamma glutamyl diaminopropane + H+ + Phosphate | cytosol | - | HDIOOA_04883 | -
Gamma glutamyl diaminopropane oxidase | Gamma glutamyl diaminopropane + H2O + O2 → Gamma glutamyl beta Aminopropion aldehyde + Hydrogen peroxide + Ammonium | cytosol | - | - | -
Gamma glutamyl beta aminopropionate dehydrogenase | Gamma glutamyl beta Aminopropion aldehyde + H2O + Nicotinamide adenine dinucleotide ⇌ Gamma glutamyl gamma beta Aminopropionate + 2 H+ + Nicotinamide adenine dinucleotide - reduced | cytosol | - | HDIOOA_01152 | -
Gamma glutamyl beta aminopropionic acid hydrolase | Gamma glutamyl gamma beta Aminopropionate + H2O → Beta-Alanine + L-Glutamate | cytosol | - | HDIOOA_03228 | -
Gamma glutamyl spermidine synthase | ATP + L-Glutamate + Spermidine → ADP + Gamma glutamyl spermidine + H+ + Phosphate | cytosol | - | - | -
Gamma glutamyl spermidine oxidase | Gamma glutamyl spermidine + H2O + O2 → 1 3 Diaminopropane + Gamma-glutamyl-gamma-butyraldehyde + Hydrogen peroxide | cytosol | - | HDIOOA_02262 | -
Gamma glutamyl gamma aminobutyric acid dehydrogenase | Gamma-glutamyl-gamma-butyraldehyde + H2O + Nicotinamide adenine dinucleotide ⇌ Gamma-glutamyl-gamma aminobutyric acid + 2 H+ + Nicotinamide adenine dinucleotide - reduced | cytosol | - | HDIOOA_01152 | -

Genes: HDIOOA_01152, HDIOOA_04064, HDIOOA_02314, HDIOOA_02315, HDIOOA_02310, HDIOOA_02311, HDIOOA_03228, HDIOOA_02262, HDIOOA_04883, HDIOOA_00494, HDIOOA_04895, HDIOOA_02270, HDIOOA_02299, HDIOOA_02300, HDIOOA_02301, HDIOOA_02302

Subsystem: Alternate Carbon and Nitrogen source, Amines and Polyamines Metabolism